Xylan Metabolism in an organism or community that the file does not name
Subsystem of SRR9206125.asm1 (Gibbons-Lab/2021_microbiome_course_data), a genome-scale metabolic model of an organism or community that the file does not name. It holds 4 reactions and 2 genes.
The model file names no subsystems; reactions are grouped by the subsystem or pathway that their identifiers have in BiGG, VMH, KEGG or MetaCyc, so a group may be only a fragment of its pathway.

1. Alpha-glucuronidase, de-branching xylan (GLCURS1)
   H2O + Xylan (4 backbone units, 1 glcur side chain) ⇌ D-Glucuronate + Xylotetraose  (cytosol)

2. Exo-xylosidase (XYLOS1)
   3 H2O + Xylotetraose ⇌ 4 D-Xylose  (cytosol)
   Genes: k141_47_255 or k141_71_69

3. Exo-xylosidase (XYLOS2)
   2 H2O + Xylotriose ⇌ 3 D-Xylose  (cytosol)
   Genes: k141_47_255 or k141_71_69

4. Exo-xylosidase (XYLOS3)
   H2O + Xylobiose ⇌ 2 D-Xylose  (cytosol)
   Genes: k141_47_255 or k141_71_69

Genes: k141_47_255, k141_71_69